Riboflavin metabolism in Helicobacter fennelliae MRY12 0050
Subsystem of EMBL GEMs Helicobacter fennelliae MRY12 0050, a genome-scale metabolic model of Helicobacter fennelliae MRY12 0050. It holds 3 reactions and 3 genes.
The model file names no subsystems; reactions are grouped by the subsystem or pathway that their identifiers have in BiGG, VMH, KEGG or MetaCyc, so a group may be only a fragment of its pathway.

1. ACP1 FMN (ACP1_FMN), EC 3.1.3.2
   FMN + H2O -> Phosphate + Riboflavin  (cytosol)
   Genes: WP_023949458.1

2. GTP cyclohydrolase II (GTPCII)
   GTP + 3 H2O -> Formate + 2 H+ + Diphosphate + 2 5 Diamino 6 hydroxy 4 5 phosphoribosylamino pyrimidine  (cytosol)
   Genes: WP_023948545.1

3. Diaminohydroxyphosphoribosylaminopyrimidine deaminase (DHPPDA)
   H+ + H2O + 2 5 Diamino 6 hydroxy 4 5 phosphoribosylamino pyrimidine -> 5-Amino-6-(5'-phosphoribosylamino)uracil + Ammonium  (cytosol)
   Genes: WP_023947613.1